Pathway: Glycerophospholipid metabolism - Anaplasma phagocytophilum HZ2
KEGG pathway apy00564
Organism: Anaplasma phagocytophilum HZ2 (Prokaryotes > Bacteria > Alphaproteobacteria > Anaplasma)
Genes are placed on KEGG's reference pathway by orthology. The organism may not use every step.
Class: Metabolism > Lipid metabolism

[Phosphatidylethanolamine (PE) biosynthesis, PA => PS => PE (module M00093, complete in this genome)]
1) Phosphatidate => CDP-diacylglycerol. CTP + Phosphatidate <=> Diphosphate + CDP-diacylglycerol (R01799, EC 2.7.7.41). Catalysed by phosphatidate cytidylyltransferase: YYU_00580.
2) CDP-diacylglycerol => Phosphatidylserine. CDP-diacylglycerol + L-Serine <=> CMP + Phosphatidylserine (R01800, EC 2.7.8.8). Catalysed by CDP-diacylglycerol---serine O-phosphatidyltransferase: YYU_02625.
3) Phosphatidylserine => Phosphatidylethanolamine. Phosphatidylserine <=> Phosphatidylethanolamine + CO2 (R02055, EC 4.1.1.65). Catalysed by phosphatidylserine decarboxylase: YYU_02630.

[Further reactions]
* sn-Glycerol 3-phosphate <=> Glycerone phosphate. sn-Glycerol 3-phosphate + NAD+ <=> Glycerone phosphate + NADH + H+ (R00842, EC 1.1.1.94). Catalysed by glycerol-3-phosphate dehydrogenase (NAD(P)+): YYU_00960.
* 1-Acyl-sn-glycerol 3-phosphate => Phosphatidate. Phosphatidate + CoA <=> 1-Acyl-sn-glycerol 3-phosphate + Acyl-CoA (R02241, EC 2.3.1.51). Catalysed by 1-acyl-sn-glycerol-3-phosphate acyltransferase: YYU_06355.
* Glycerone phosphate => sn-Glycerol 1-phosphate. sn-Glycerol 1-phosphate + NAD+ <=> Glycerone phosphate + NADH + H+ (R05679, EC 1.1.1.261). Catalysed by glycerol-1-phosphate dehydrogenase [NAD(P)+]: YYU_05505.
* Glycerone phosphate => sn-Glycerol 1-phosphate. sn-Glycerol 1-phosphate + NADP+ <=> Glycerone phosphate + NADPH + H+ (R05680, EC 1.1.1.261). Catalysed by glycerol-1-phosphate dehydrogenase [NAD(P)+]: YYU_05505.
* sn-Glycerol 3-phosphate <=> Glycerone phosphate. sn-Glycerol 3-phosphate + NADP+ <=> Glycerone phosphate + NADPH + H+ (R00844, EC 1.1.1.94). Catalysed by glycerol-3-phosphate dehydrogenase (NAD(P)+): YYU_00960.
* sn-Glycerol 3-phosphate => 1-Acyl-sn-glycerol 3-phosphate. Acyl phosphate + sn-Glycerol 3-phosphate <=> 1-Acyl-sn-glycerol 3-phosphate + Orthophosphate (R12241, EC 2.3.1.275). Catalysed by acyl phosphate:glycerol-3-phosphate acyltransferase: YYU_00085.
* Phosphatidylglycerophosphate => Phosphatidylglycerol. Phosphatidylglycerophosphate + H2O <=> Phosphatidylglycerol + Orthophosphate (R02029, EC 3.1.3.27). Catalysed by phosphatidylglycerophosphatase A: YYU_04455.
* CDP-diacylglycerol + Phosphatidylglycerol => Cardiolipin. Phosphatidylglycerol + CDP-diacylglycerol <=> Cardiolipin + CMP (R02030, EC 2.7.8.41). Catalysed by cardiolipin synthase (CMP-forming): YYU_05565.

[Modules complete in this genome]
* Phosphatidylethanolamine (PE) biosynthesis, PA => PS => PE (M00093)
